One subsystem of AGORA2 Rhodococcus erythropolis SK121, a genome-scale metabolic model of Rhodococcus erythropolis SK121, version 2.01: 5 reactions and 12 genes.

1. UTP-Glucose-1-Phosphate Uridylyltransferase, EC 2.7.7.9
   D-Glucose 1-phosphate + proton + UTP ⇌ Diphosphate + UDPglucose  (cytosol)
   Genes: RHOER0001_RS31710 or RHOER0001_RS18700

2. UDPglucose 4-Epimerase, EC 5.1.3.2
   UDPglucose ⇌ UDP-D-galactose(2-)  (cytosol)
   Genes: RHOER0001_RS11275 or RHOER0001_RS04430 or RHOER0001_RS11490 or RHOER0001_RS24810 or RHOER0001_RS15965 or RHOER0001_RS20800

3. Galactose-1-Phosphate Uridylyltransferase, EC 2.7.7.10, 2.7.7.64
   D-galactopyranose 1-phosphate + proton + UTP ⇌ Diphosphate + UDP-D-galactose(2-)  (cytosol)
   Genes: RHOER0001_RS16495

4. b-galactosidase, EC 3.2.1.23
   Water + Lactose → D-Galactose + D-glucose  (cytosol)
   Genes: RHOER0001_RS07425 or RHOER0001_RS12885

5. Galactokinase, EC 2.7.1.6
   ATP + D-Galactose → ADP + D-galactopyranose 1-phosphate + proton  (cytosol)
   Genes: RHOER0001_RS16490

Subsystem: Galactose metabolism